# O-Antigen nucleotide sugar biosynthesis - Shewanella sp. MR-4
KEGG pathway she00541
Organism: Shewanella sp. MR-4 (Prokaryotes > Bacteria > other Gammaproteobacteria > Shewanella)
The steps and any description are KEGG's general ones. This genome's genes are matched to them by orthology.
Class: Metabolism > Glycan biosynthesis and metabolism

The O-antigen is a repetitive glycan polymer with a repeat unit of two to six sugar residues, and comprises the outermost and immunogenic domain of the lipopolysaccharide (map00540). Most of the sugar residues are derived from nucleotide sugars and the genes for their biosynthesis seem to be well conserved among Gram-negative bacterial species. They include UDP-sugars synthesized from Glc-1P via UDP-Glc or from GlcNAc-1P via UDP-GlcNAc, GDP-sugars synthesized from Fru-6P via GDP-Man, and dTDP-sugars and CDP-sugars synthesized from Glc-1P via dTDP-Glc and CDP-Glc, respectively. CMP-sugars are also synthesized from UDP-GlcNAc. The O-antigen nucleotide sugar biosynthesis genes often form gene clusters with glycosyltransferase genes and other processing genes such as for translocation and polymerization.

## dTDP-L-Rha biosynthesis, Glc-1P => dTDP-L-Rha (module M00793, complete in this genome)
1. D-Glucose 1-phosphate => dTDP-glucose. dTTP + D-Glucose 1-phosphate <=> Diphosphate + dTDP-glucose (R02328, EC 2.7.7.24). Catalysed by glucose-1-phosphate thymidylyltransferase: Shewmr4_1338, Shewmr4_1319.
2. dTDP-glucose => dTDP-4-oxo-6-deoxy-D-glucose. dTDP-glucose <=> dTDP-4-oxo-6-deoxy-D-glucose + H2O (R06513, EC 4.2.1.46). Catalysed by dTDP-glucose 4,6-dehydratase: Shewmr4_1318.
3. dTDP-4-oxo-6-deoxy-D-glucose <=> dTDP-4-dehydro-beta-L-rhamnose (R06514, EC 5.1.3.13). Catalysed by dTDP-4-dehydrorhamnose 3,5-epimerase: Shewmr4_1339.
4. dTDP-4-dehydro-beta-L-rhamnose => dTDP-L-rhamnose. dTDP-L-rhamnose + NADP+ <=> dTDP-4-dehydro-beta-L-rhamnose + NADPH + H+ (R02777, EC 1.1.1.133). Catalysed by dTDP-4-dehydrorhamnose reductase: Shewmr4_2618, Shewmr4_3531.

## dTDP-Qui4NAc biosynthesis, Glc-1P => dTDP-Qui4NAc (module M01026, complete in this genome)
1. D-Glucose 1-phosphate => dTDP-glucose. Reaction R02328 (Shewmr4_1338, Shewmr4_1319), as in step 1 of module M00793.
2. dTDP-glucose => dTDP-4-oxo-6-deoxy-D-glucose. Reaction R06513 (Shewmr4_1318), as in step 2 of module M00793.
3. dTDP-4-oxo-6-deoxy-D-glucose => dTDP-4-amino-4,6-dideoxy-D-glucose. dTDP-4-amino-4,6-dideoxy-D-glucose + 2-Oxoglutarate <=> dTDP-4-oxo-6-deoxy-D-glucose + L-Glutamate (R02773, EC 2.6.1.33). Catalysed by dTDP-4-amino-4,6-dideoxy-D-glucose transaminase: Shewmr4_1321.
4. dTDP-4-amino-4,6-dideoxy-D-glucose => dTDP-4-acetamido-4,6-dideoxy-D-glucose. Acetyl-CoA + dTDP-4-amino-4,6-dideoxy-D-glucose <=> CoA + dTDP-4-acetamido-4,6-dideoxy-D-glucose (R10174, EC 2.3.1.209). Catalysed by dTDP-4-amino-4,6-dideoxy-D-glucose acyltransferase: Shewmr4_1322.

## Further reactions
UDP-glucose => UDP-glucuronate. UDP-glucose + H2O + 2 NAD+ <=> UDP-glucuronate + 2 NADH + 2 H+ (R00286, EC 1.1.1.22). Catalysed by UDPglucose 6-dehydrogenase: Shewmr4_3885, Shewmr4_1330.
D-Mannose 1-phosphate <=> GDP-mannose. GTP + D-Mannose 1-phosphate <=> Diphosphate + GDP-mannose (R00885, EC 2.7.7.13). Catalysed by mannose-1-phosphate guanylyltransferase: Shewmr4_1328.
D-Glucose 1-phosphate <=> UDP-glucose. UTP + D-Glucose 1-phosphate <=> Diphosphate + UDP-glucose (R00289, EC 2.7.7.9). Catalysed by UTP--glucose-1-phosphate uridylyltransferase: Shewmr4_2608.
N-Acetyl-alpha-D-glucosamine 1-phosphate => UDP-N-acetyl-alpha-D-glucosamine. UTP + N-Acetyl-alpha-D-glucosamine 1-phosphate <=> Diphosphate + UDP-N-acetyl-alpha-D-glucosamine (R00416, EC 2.7.7.23). Catalysed by bifunctional UDP-N-acetylglucosamine pyrophosphorylase / glucosamine-1-phosphate N-acetyltransferase: Shewmr4_3923.

## Other genes on the map
Shewmr4_2609: UDP-galactose 4-epimerase [K01784; EC 5.1.3.2]
Shewmr4_3886: UDP-glucuronate 5'-epimerase [K08679; EC 5.1.3.6]
Shewmr4_1329: phosphoglucomutase/phosphomannomutase alpha/beta/alpha domain I [K01840; EC 5.4.2.8]
Shewmr4_2541: phosphoglucomutase/phosphomannomutase alpha/beta/alpha domain I [K01840; EC 5.4.2.8]

## Compounds on the reference map, across all species
UDP-glucose; UDP-N-acetyl-alpha-D-glucosamine; UDP-alpha-D-galactose; D-Fructose 6-phosphate; GDP-mannose; D-Glucose 1-phosphate; CMP-N-acetylneuraminate; UDP-glucuronate; UDP-N-acetyl-D-galactosamine; N-Acetylneuraminate; D-Mannose 6-phosphate; GDP-L-fucose; CDP-glucose; UDP-D-galacturonate; D-Mannose 1-phosphate; N-Acetyl-D-mannosamine; dTDP-4-dehydro-beta-L-rhamnose; dTDP-glucose; UDP-N-acetyl-D-mannosamine; CDP-4-dehydro-6-deoxy-D-glucose; GDP-4-dehydro-6-deoxy-D-mannose; CDP-abequose; UDP-L-iduronate; GDP-6-deoxy-D-talose; GDP-6-deoxy-D-mannose; dTDP-6-deoxy-beta-L-talose; dTDP-L-rhamnose; CDP-3,6-dideoxy-D-glucose; CDP-3,6-dideoxy-D-mannose; UDP-alpha-D-galactofuranose; dTDP-4-amino-4,6-dideoxy-D-glucose; CDP-4-dehydro-3,6-dideoxy-D-glucose; dTDP-4-amino-4,6-dideoxy-D-galactose; N-Acetyl-alpha-D-glucosamine 1-phosphate; UDP-N-acetyl-2-amino-2-deoxy-D-glucuronate; UDP-2-acetamido-4-dehydro-2,6-dideoxyglucose; UDP-2-acetamido-4-amino-2,4,6-trideoxy-alpha-D-glucose; dTDP-4-acetamido-4,6-dideoxy-D-glucose; UDP-N-acetyl-D-mannosaminouronate; dTDP-D-fucose; dTDP-4-oxo-6-deoxy-D-glucose; dTDP-3-oxo-6-deoxy-D-glucose; dTDP-3-amino-3,6-dideoxy-D-glucose; UDP-N-acetyl-D-galactosaminuronic acid; CDP-4-dehydro-3,6-dideoxy-D-glucose epimer; CDP-ascarylose; UDP-2,3-diacetamido-2,3-dideoxy-alpha-D-glucuronate; UDP-2,3-diacetamido-2,3-dideoxy-alpha-D-mannuronate; UDP-2-acetamido-2,6-dideoxy-beta-L-arabino-hexos-4-ulose; dTDP-3-amino-3,6-dideoxy-alpha-D-galactopyranose; dTDP-3-dehydro-6-deoxy-alpha-D-galactopyranose; UDP-4-amino-4,6-dideoxy-N-acetyl-beta-L-altrosamine; UDP-2,4-bis(acetamido)-2,4,6-trideoxy-beta-L-altropyranose; 2,4-Bis(acetamido)-2,4,6-trideoxy-beta-L-altropyranose; Pseudaminic acid; CMP-pseudaminic acid; dTDP-3-acetamido-3,6-dideoxy-alpha-D-galactopyranose; UDP-2-acetamido-3-amino-2,3-dideoxy-alpha-D-glucuronate; UDP-2-acetamido-2-deoxy-alpha-D-ribo-hex-3-uluronate; dTDP-4-acetamido-4,6-dideoxy-alpha-D-galactose; GDP-4-dehydro-3,6-dideoxy-alpha-D-mannose; GDP-beta-L-colitose; GDP-4-amino-4,6-dideoxy-alpha-D-mannose; GDP-4-acetamido-4,6-dideoxy-alpha-D-mannose; dTDP-alpha-D-fucofuranose; UDP-2-acetamido-2,6-dideoxy-beta-L-talose; UDP-2-acetamido-2,6-dideoxy-beta-L-lyxo-4-hexulose; UDP-N-acetyl-beta-L-fucosamine; UDP-2-acetamido-2-deoxy-alpha-D-galacturonamide; UDP-2,3-dideoxy-2-acetamido-3-acetamidino-alpha-D-mannuronic acid; UDP-2-acetamido-4-(D-alanylamino)-2,4,6-trideoxy-alpha-D-glucopyranose; UDP-2-acetamido-4-(D-alanylamino)-2,4,6-trideoxy-alpha-D-mannopyranose; 2-Acetamido-4-(D-alanylamino)-2,4,6-trideoxy-D-mannopyranose; 5-N-Acetyl-7-N-(D-alanyl)-legionaminic acid; CMP-5-N-acetyl-7-N-(D-alanyl)-legionaminic acid; UDP-2,4-diacetamido-2,4,6-trideoxy-beta-L-idose; UDP-2,4-diacetamido-2,4,6-trideoxy-beta-L-gulose; 2,4-Diacetamido-2,4,6-trideoxy-beta-L-gulose; 5,7-Diacetamido-3,5,7,9-tetradeoxy-L-glycero-D-galacto-non-2-ulosonic acid; CMP-5,7-diacetamido-3,5,7,9-tetradeoxy-L-glycero-D-galacto-non-2-ulosonic acid; dTDP-3-acetamido-3,6-dideoxy-alpha-D-glucose; UDP-2-acetamido-2,6-dideoxy-beta-L-mannose; UDP-2-acetamido-2,6-dideoxy-beta-L-glucose; UDP-2-acetamido-2,6-dideoxy-alpha-D-galactose; UDP-2-acetamido-2,6-dideoxy-alpha-D-glucose; UDP-2,6-dideoxy-2-acetamidino-beta-L-galactose; UDP-4-amino-4,6-dideoxy-N-acetyl-beta-L-idosamine; GDP-N-formyl-alpha-D-perosamine; UDP-2-acetamido-4-amino-2,4,6-trideoxy-D-galactose; UDP-2-acetamido-2-deoxy-L-altruronic acid

## Modules complete in this genome
CMP-KDO biosynthesis, ribulose-5P => CMP-KDO (M00063)
dTDP-L-Rha biosynthesis, Glc-1P => dTDP-L-Rha (M00793)
dTDP-Qui4NAc biosynthesis, Glc-1P => dTDP-Qui4NAc (M01026)

## Related pathways
Amino sugar and nucleotide sugar metabolism
